One subsystem of 1953131.0 (lanl/friendlyNets), a genome-scale metabolic model of Armatimonadetes bacterium UBA1398: 9 reactions and 7 genes.
The model file names no subsystems; reactions are grouped by the subsystem or pathway that their identifiers have in BiGG, VMH, KEGG or MetaCyc, so a group may be only a fragment of its pathway.

1. chitobiose N-acetylglucosaminohydrolase, EC 3.2.1.52
   Chitobiose + H2O -> 2 N-Acetyl-D-glucosamine  (cytosol)
   Genes: MCX8052500.1

2. Acetyl-CoA:D-glucosamine-1-phosphate N-acetyltransferase, EC 2.3.1.157
   D-Glucosamine1-phosphate + Acetyl-CoA -> N-Acetyl-D-glucosamine1-phosphate + CoA + H+  (cytosol)
   Genes: (MCX8052413.1 or MCX8053647.1) and MCX8052413.1

3. UTP:N-acetyl-alpha-D-glucosamine-1-phosphate uridylyltransferase, EC 2.7.7.23
   UTP + N-Acetyl-D-glucosamine1-phosphate -> PPi + UDP-N-acetylglucosamine  (cytosol)
   Genes: (MCX8052413.1 or MCX8053647.1) and MCX8052413.1

4. UDP-N-acetyl-D-glucosamine 2-epimerase, EC 3.2.1.183, 5.1.3.14
   H2O + UDP-N-acetylglucosamine -> N-Acetyl-D-mannosamine + UDP  (cytosol)
   Genes: MCX8052172.1

5. UDP-N-acetyl-D-glucosamine 2-epimerase, EC 5.1.3.14
   UDP-N-acetylglucosamine <-> UDP-N-acetyl-D-mannosamine  (cytosol)
   Genes: MCX8052172.1

6. Phosphoenolpyruvate:UDP-N-acetyl-D-glucosamine 1-carboxyvinyl-transferase, EC 2.5.1.7
   UDP-N-acetylglucosamine + Phosphoenolpyruvate -> UDP-N-acetylglucosamine enolpyruvate + Phosphate  (cytosol)
   Genes: MCX8052514.1

7. UDP-N-acetylmuramate:NADP+ oxidoreductase, EC 1.1.1.158, 1.3.1.98
   NADPH + H+ + UDP-N-acetylglucosamine enolpyruvate -> UDP-MurNAc + NADP  (cytosol)

8. D-Glucosamine 1-phosphate 1,6-phosphomutase, EC 5.4.2.10
   D-Glucosamine1-phosphate <-> D-Glucosamine phosphate  (cytosol)
   Genes: MCX8053955.1

9. D-glucosamine-6-phosphate aminohydrolase (ketol isomerizing), EC 3.5.99.6
   H2O + D-Glucosamine phosphate -> NH3 + D-fructose-6-phosphate  (cytosol)
   Genes: MCX8053462.1

Genes: MCX8052172.1, MCX8053462.1, MCX8052514.1, MCX8052500.1, MCX8052413.1, MCX8053647.1, MCX8053955.1

Subsystem: Amino sugar and nucleotide sugar metabolism